Cell Envelope Biosynthesis in an organism or community that the file does not name
Subsystem of SRR9205559.asm1 (Gibbons-Lab/2021_microbiome_course_data), a genome-scale metabolic model of an organism or community that the file does not name. It holds 44 reactions and 35 genes.
The model file names no subsystems; reactions are grouped by the subsystem or pathway that their identifiers have in BiGG, VMH, KEGG or MetaCyc, so a group may be only a fragment of its pathway.

- (R)-3-Hydroxyoctanoyl-[acyl-carrier protein] => H2O + Trans-Oct-2-enoyl-[acyl-carrier protein] in the cytosol. 3-hydroxyacyl-[acyl-carrier-protein] dehydratase (n-C8:0) (EC 2.3.1.-, 2.3.1.85, 2.3.1.86, 4.2.1.58, 4.2.1.59, 4.2.1.61), encoded by k141_10_68.
- H+ + NADH + Trans-Oct-2-enoyl-[acyl-carrier protein] => NAD+ + Octanoyl-ACP (n-C8:0ACP) in the cytosol. Enoyl-[acyl-carrier-protein] reductase (NADH) (n-C8:0) (EC 2.3.1.-), encoded by k141_28_15.
- H2O + Octanoyl-ACP (n-C8:0ACP) => Acyl carrier protein + H+ + Octanoate (n-C8:0) in the cytosol. Fatty-acyl-ACP hydrolase (EC 3.1.2.21), no gene assigned.
- Acyl carrier protein + ATP + Tetradecenoate (n-C14:1) => AMP + Diphosphate + Cis-tetradec-7-enoyl-[acyl-carrier protein] (n-C14:1) in the cytosol. Acyl-[acyl-carrier-protein] synthetase  (n-C14:1) (EC 6.2.1.20), encoded by k141_77_283 or k141_85_11 or (k141_34_6 and k141_85_11) or (k141_85_11 and k141_93_171).
- Acyl carrier protein + ATP + Hexadecenoate (n-C16:1) => AMP + Cis-hexadec-9-enoyl-[acyl-carrier protein] (n-C16:1) + Diphosphate in the cytosol. Acyl-[acyl-carrier-protein] synthetase  (n-C16:1), encoded by k141_77_283 or k141_85_11 or (k141_34_6 and k141_85_11) or (k141_85_11 and k141_93_171).
- Acyl carrier protein + ATP + Dodecanoate (n-C12:0) => AMP + Dodecanoyl-ACP (n-C12:0ACP) + Diphosphate in the cytosol. Acyl-[acyl-carrier-protein] synthetase  (n-C12:0) (EC 6.2.1.), encoded by k141_77_283 or k141_85_11 or (k141_34_6 and k141_85_11) or (k141_85_11 and k141_93_171).
- Acyl carrier protein + ATP + Octanoate (n-C8:0) => AMP + Octanoyl-ACP (n-C8:0ACP) + Diphosphate in the cytosol. Acyl-[acyl-carrier-protein] synthetase  (n-C8:0) (EC 6.2.1.), encoded by k141_77_283 or k141_85_11 or (k141_34_6 and k141_85_11) or (k141_85_11 and k141_93_171).
- 2 D-Alanine + ATP <=> ADP + D-Alanyl-D-alanine + H+ + Phosphate in the cytosol. D-alanine-D-alanine ligase (reversible) (EC 6.3.2.4), encoded by k141_55_153 or k141_85_356.
- D-Alanyl-D-alanine + ATP + UDP-N-acetylmuramoyl-L-alanyl-D-gamma-glutamyl-meso-2,6-diaminopimelate => ADP + H+ + Phosphate + UDP-N-acetylmuramoyl-L-alanyl-D-glutamyl-meso-2,6-diaminopimeloyl-D-alanyl-D-alanine in the cytosol. UDP-N-acetylmuramoyl-L-alanyl-D-glutamyl-meso-2,6-diaminopimeloyl-D-alanyl-D-alanine synthetase (EC 6.3.2.10), encoded by k141_85_292.
- Undecaprenyl phosphate + UDP-N-acetylmuramoyl-L-alanyl-D-glutamyl-meso-2,6-diaminopimeloyl-D-alanyl-D-alanine => Undecaprenyl-diphospho-N-acetylmuramoyl-L-alanyl-D-glutamyl-meso-2,6-diaminopimeloyl-D-alanyl-D-alanine + UMP in the cytosol. Phospho-N-acetylmuramoyl-pentapeptide-transferase (meso-2,6-diaminopimelate) (EC 2.7.8.13), encoded by k141_85_109.
- UDP-N-acetyl-D-glucosamine + Undecaprenyl-diphospho-N-acetylmuramoyl-L-alanyl-D-glutamyl-meso-2,6-diaminopimeloyl-D-alanyl-D-alanine => H+ + Undecaprenyl-diphospho-N-acetylmuramoyl-(N-acetylglucosamine)-L-ala-D-glu-meso-2,6-diaminopimeloyl-D-ala-D-ala + UDP in the cytosol. UDP-N-acetylglucosamine-N-acetylmuramyl-(pentapeptide)pyrophosphoryl-undecaprenol N-acetylglucosamine transferase (EC 2.4.1.227), encoded by k141_85_106.
- ATP [cytosol] + CoA [cytosol] + Decanoate (n-C10:0) [periplasm] + H+ [periplasm] => AMP [cytosol] + Decanoyl-CoA (n-C10:0CoA) [cytosol] + H+ [cytosol] + Diphosphate [cytosol]. Fatty-acid-CoA ligase (decanoate transport via vectoral Co-A coupling), encoded by k141_101_351 or k141_77_283 or k141_7_50 or k141_85_407.
- Decanoyl-CoA (n-C10:0CoA) + H2O => CoA + Decanoate (n-C10:0) + H+ in the cytosol. Fatty-acid-CoA thioesterase (decanoate) (EC 3.1.2.2), no gene assigned.
- ATP [cytosol] + CoA [cytosol] + Dodecanoate (n-C12:0) [periplasm] + H+ [periplasm] => AMP [cytosol] + Dodecanoyl-CoA (n-C12:0CoA) [cytosol] + H+ [cytosol] + Diphosphate [cytosol]. Fatty-acid-CoA ligase (dodecanoate transport via vectoral Co-A coupling), encoded by k141_101_351 or k141_77_283 or k141_7_50 or k141_85_407.
- Dodecanoyl-CoA (n-C12:0CoA) + H2O => CoA + Dodecanoate (n-C12:0) + H+ in the cytosol. Fatty-acid-CoA thioesterase (dodecanoate) (EC 3.1.2.2), no gene assigned.
- ATP [cytosol] + CoA [cytosol] + H+ [periplasm] + Tetradecanoate (n-C14:0) [periplasm] => AMP [cytosol] + H+ [cytosol] + Diphosphate [cytosol] + Tetradecanoyl-CoA (n-C14:0CoA) [cytosol]. Fatty-acid-CoA ligase (tetradecanoate transport via vectoral Co-A coupling), encoded by k141_101_351 or k141_77_283 or k141_7_50 or k141_85_407.
- H2O + Tetradecanoyl-CoA (n-C14:0CoA) => CoA + H+ + Tetradecanoate (n-C14:0) in the cytosol. Fatty-acid-CoA thioesterase (tetradecanoate) (EC 3.1.2.2), no gene assigned.
- ATP [cytosol] + CoA [cytosol] + H+ [periplasm] + Tetradecenoate (n-C14:1) [periplasm] => AMP [cytosol] + H+ [cytosol] + Diphosphate [cytosol] + Tetradecenoyl-CoA (n-C14:1CoA) [cytosol]. Fatty-acid-CoA ligase (tetradecenoate transport via vectoral Co-A coupling), encoded by k141_101_351 or k141_77_283 or k141_7_50 or k141_85_407.
- H2O + Tetradecenoyl-CoA (n-C14:1CoA) => CoA + H+ + Tetradecenoate (n-C14:1) in the cytosol. Fatty-acid-CoA thioesterase (tetradecenoate), no gene assigned.
- ATP [cytosol] + CoA [cytosol] + H+ [periplasm] + Hexadecanoate (n-C16:0) [periplasm] => AMP [cytosol] + H+ [cytosol] + Palmitoyl-CoA (n-C16:0CoA) [cytosol] + Diphosphate [cytosol]. Fatty-acid-CoA ligase (hexadecanoate transport via vectoral Co-A coupling), encoded by k141_101_351 or k141_77_283 or k141_7_50 or k141_85_407.
- H2O + Palmitoyl-CoA (n-C16:0CoA) => CoA + H+ + Hexadecanoate (n-C16:0) in the cytosol. Fatty-acid-CoA thioesterase (hexadecanoate) (EC 3.1.2.2, 3.1.2.22), no gene assigned.
- ATP [cytosol] + CoA [cytosol] + H+ [periplasm] + Hexadecenoate (n-C16:1) [periplasm] => AMP [cytosol] + H+ [cytosol] + Hexadecenoyl-CoA (n-C16:1CoA) [cytosol] + Diphosphate [cytosol]. Fatty-acid-CoA ligase (hexadecenoate transport via vectoral Co-A coupling), encoded by k141_101_351 or k141_77_283 or k141_7_50 or k141_85_407.
- H2O + Hexadecenoyl-CoA (n-C16:1CoA) => CoA + H+ + Hexadecenoate (n-C16:1) in the cytosol. Fatty-acid-CoA thioesterase (hexadecenoate), no gene assigned.
- ATP [cytosol] + CoA [cytosol] + H+ [periplasm] + Octadecanoate (n-C18:0) [periplasm] => AMP [cytosol] + H+ [cytosol] + Diphosphate [cytosol] + Stearoyl-CoA (n-C18:0CoA) [cytosol]. Fatty-acid-CoA ligase (octadecanoate transport via vectoral Co-A coupling), encoded by k141_101_351 or k141_77_283 or k141_7_50 or k141_85_407.
- ATP [cytosol] + CoA [cytosol] + H+ [periplasm] + Octadecenoate (n-C18:1) [periplasm] => AMP [cytosol] + H+ [cytosol] + Octadecenoyl-CoA (n-C18:1CoA) [cytosol] + Diphosphate [cytosol]. Fatty-acid-CoA ligase (octadecenoate transport via vectoral Co-A coupling), encoded by k141_101_351 or k141_77_283 or k141_7_50 or k141_85_407.
- H2O + Octadecenoyl-CoA (n-C18:1CoA) => CoA + H+ + Octadecenoate (n-C18:1) in the cytosol. Fatty-acid-CoA thioesterase (octadecenoate), no gene assigned.
- ATP [cytosol] + CoA [cytosol] + H+ [periplasm] + Hexanoate (n-C6:0) [periplasm] => AMP [cytosol] + H+ [cytosol] + Hexanoyl-CoA (n-C6:0CoA) [cytosol] + Diphosphate [cytosol]. Fatty-acid-CoA ligase (hexanoate transport via vectoral Co-A coupling), encoded by k141_101_351 or k141_77_283 or k141_7_50 or k141_85_407.
- H2O + Hexanoyl-CoA (n-C6:0CoA) => CoA + H+ + Hexanoate (n-C6:0) in the cytosol. Fatty-acid-CoA thioesterase (hexanoate), no gene assigned.
- ATP [cytosol] + CoA [cytosol] + H+ [periplasm] + Octanoate (n-C8:0) [periplasm] => AMP [cytosol] + H+ [cytosol] + Octanoyl-CoA (n-C8:0CoA) [cytosol] + Diphosphate [cytosol]. Fatty-acid-CoA ligase (octanoate transport via vectoral Co-A coupling), encoded by k141_101_351 or k141_77_283 or k141_7_50 or k141_85_407.
- Acetyl-CoA + D-Glucosamine 1-phosphate => N-Acetyl-D-glucosamine 1-phosphate + CoA + H+ in the cytosol. Glucosamine-1-phosphate N-acetyltransferase (EC 2.3.1.157, 2.3.1.4), encoded by k141_24_2 or k141_55_130 or k141_77_210 or k141_79_95.
- N-Acetyl-D-glucosamine 1-phosphate + H+ + UTP => Diphosphate + UDP-N-acetyl-D-glucosamine in the cytosol. UDP-N-acetylglucosamine diphosphorylase (EC 2.7.7.23), encoded by k141_24_2 or k141_55_130 or k141_77_210 or k141_79_95.
- Phosphoenolpyruvate + UDP-N-acetyl-D-glucosamine => Phosphate + UDP-N-acetyl-3-O-(1-carboxyvinyl)-D-glucosamine in the cytosol. UDP-N-acetylglucosamine 1-carboxyvinyltransferase (EC 2.5.1.7), encoded by k141_59_16.
- H+ + NADPH + UDP-N-acetyl-3-O-(1-carboxyvinyl)-D-glucosamine => NADP+ + UDP-N-acetylmuramate in the cytosol. UDP-N-acetylenolpyruvoylglucosamine reductase (EC 1.3.1.98), encoded by k141_55_12 or k141_77_197.
- L-Alanine + ATP + UDP-N-acetylmuramate => ADP + H+ + Phosphate + UDP-N-acetylmuramoyl-L-alanine in the cytosol. UDP-N-acetylmuramoyl-L-alanine synthetase (EC 6.3.2.8), encoded by k141_85_105 or k141_85_108.
- ATP + D-Glutamate + UDP-N-acetylmuramoyl-L-alanine => ADP + H+ + Phosphate + UDP-N-acetylmuramoyl-L-alanyl-D-glutamate in the cytosol. UDP-N-acetylmuramoyl-L-alanyl-D-glutamate synthetase (EC 6.3.2.9), encoded by k141_85_108.
- Meso-2,6-Diaminoheptanedioate + ATP + UDP-N-acetylmuramoyl-L-alanyl-D-glutamate => ADP + H+ + Phosphate + UDP-N-acetylmuramoyl-L-alanyl-D-gamma-glutamyl-meso-2,6-diaminopimelate in the cytosol. UDP-N-acetylmuramoyl-L-alanyl-D-glutamyl-meso-2,6-diaminopimelate synthetase (EC 6.3.2.13), encoded by k141_85_110.
- D-Glucose 1-phosphate + H+ + UTP => Diphosphate + UDPglucose in the cytosol. UTP-glucose-1-phosphate uridylyltransferase (irreversible) (EC 2.7.7.64, 2.7.7.9), encoded by k141_49_61 or k141_79_95.
- D-Fructose 6-phosphate + L-Glutamine => D-Glucosamine 6-phosphate + L-Glutamate in the cytosol. Glutamine-fructose-6-phosphate transaminase (EC 2.6.1.16), encoded by k141_77_111.
- D-Glucosamine 1-phosphate <=> D-Glucosamine 6-phosphate in the cytosol. Phosphoglucosamine mutase (EC 5.4.2.10), encoded by k141_28_6 or k141_4_144.
- D-Glutamate <=> L-Glutamate in the cytosol. Glutamate racemase (EC 5.1.1.3), encoded by k141_85_367.
- GDP + H+ + D-Mannose 1-phosphate => GDP-D-mannose + Phosphate in the cytosol. Mannose-1-phosphate guanylyltransferase (GDP) (EC 2.7.7.22), encoded by k141_77_121 or k141_77_154 or k141_7_49.
- H2O + 1D-myo-Inositol 1-phosphate => Myo-Inositol + Phosphate in the cytosol. Myo-inositol 1-phosphatase (EC 3.1.3.25), encoded by k141_7_83.
- H2O + Undecaprenyl diphosphate => H+ + Phosphate + Undecaprenyl phosphate in the cytosol. Undecaprenyl-diphosphatase, encoded by k141_78_7 or k141_95_113.
- H2O + Undecaprenyl diphosphate => H+ + Phosphate + Undecaprenyl phosphate in the extracellular space. Undecaprenyl-diphosphatase (periplasm), encoded by k141_95_113.